EMBL GEMs Sphingomonas paucimobilis NBRC 13935: Sulfur metabolism
Organism: Sphingomonas paucimobilis NBRC 13935
4 reactions and 4 genes.
The model file names no subsystems; reactions are grouped by the subsystem or pathway that their identifiers have in BiGG, VMH, KEGG or MetaCyc, so a group may be only a fragment of its pathway.

1. FMNH2 dependent monooxygenase (FDMOtau)
   Reduced FMN + O2 + Taurine => Aminoacetaldehyde + FMN + H+ + H2O + Sulfite  (cytosol)
   Genes: ssuD

2. Aminoacetaldehyde oxidation (ALDD31)
   Aminoacetaldehyde + H2O + NAD+ => Glycine + 2 H+ + NADH  (cytosol)
   Genes: adh

3. Sulfite reductase (NADPH2) (SULRi), EC 1.8.1.2
   5 H+ + 3 NADPH + Sulfite => 3 H2O + Hydrogen sulfide + 3 NADP+  (cytosol)
   Genes: I6G65_RS14105 and I6G65_RS04510

4. Metanesulfonate reductase  NADPH2 (MSULR), EC 1.8.2.2
   3 H2O + 3 NADP+ + Methanethiol <=> 4 H+ + Methanesulfonate + 3 NADPH  (cytosol)